SRR9274874.asm1 (Gibbons-Lab/2021_microbiome_course_data): Nucleotides and nucleic acids
Organism: an organism or community that the file does not name
4 reactions and 3 genes.
The model file names no subsystems; reactions are grouped by the subsystem or pathway that their identifiers have in BiGG, VMH, KEGG or MetaCyc, so a group may be only a fragment of its pathway.

1. 3  nucleotidase  guanosine 3  phosphate, EC 3.1.3.6
   Guanosine 3 phosphate + H2O ⇌ Guanosine + Phosphate  (cytosol)
   Genes: k141_204_11

2. Deoxycytidine kinase, EC 2.7.1.145, 2.7.1.213, 2.7.1.74
   ATP + Deoxycytidine → ADP + DCMP + H+  (cytosol)
   Genes: k141_28_11

3. Phosphoribosylformylglycinamidine synthase, EC 6.3.5.3
   ATP + N2-Formyl-N1-(5-phospho-D-ribosyl)glycinamide + L-Glutamine + H2O → ADP + 2-(Formamido)-N1-(5-phospho-D-ribosyl)acetamidine + L-Glutamate + 2 H+ + Phosphate  (cytosol)
   Genes: k141_511_7

4. Uricase, EC 1.7.3.3
   2 H2O + O2 + Urate → Allantoin + CO2 + Hydrogen peroxide  (cytosol)